Phenylalanine, tyrosine and tryptophan biosynthesis in Rickettsia felis Marseille-URRWFXCal2
Subsystem of KBase model GCF_000012145.1, a genome-scale metabolic model of Rickettsia felis Marseille-URRWFXCal2. It holds 7 reactions.
The model file names no subsystems; reactions are grouped by the subsystem or pathway that their identifiers have in BiGG, VMH, KEGG or MetaCyc, so a group may be only a fragment of its pathway.

1. N-(5-Phospho-D-ribosyl)anthranilate:pyrophosphate phosphoribosyl-transferase (rxn00791_c0), EC 2.4.2.18
   Anthranilate + PRPP => PPi + H+ + N-5-phosphoribosyl-anthranilate  (cytosol)

2. N-(5-Phospho-beta-D-ribosyl)anthranilate ketol-isomerase (rxn02508_c0), EC 5.3.1.24
   N-5-phosphoribosyl-anthranilate => 1-(2-carboxyphenylamino)-1-deoxyribulose 5-phosphate  (cytosol)

3. 1-(2-Carboxyphenylamino)-1-deoxy-D-ribulose-5-phosphate carboxy-lyase(cyclizing) (rxn02507_c0), EC 4.1.1.48
   H+ + 1-(2-carboxyphenylamino)-1-deoxyribulose 5-phosphate => H2O + CO2 + Indoleglycerol phosphate  (cytosol)

4. Phosphoenolpyruvate:D-erythrose-4-phosphate C-(1-carboxyvinyl)transferase (phosphate hydrolysing, 2-carboxy-2-oxoethyl-forming) (rxn01332_c0), EC 2.5.1.54, 4.1.2.15
   H2O + Phosphoenolpyruvate + D-Erythrose4-phosphate => Phosphate + DAHP  (cytosol)

5. 2-Dehydro-3-deoxy-D-arabino-heptonate 7-phosphate phosphate-lyase (cyclyzing) (rxn02212_c0), EC 4.2.3.4
   DAHP => Phosphate + 5-Dehydroquinate  (cytosol)

6. 3-Dehydroquinate hydro-lyase (rxn02213_c0), EC 4.2.1.10
   5-Dehydroquinate => H2O + 3-Dehydroshikimate  (cytosol)

7. 3-Dehydroshikimate hydro-lyase (rxn01188_c0), EC 4.2.1.118
   3-Dehydroshikimate => H2O + Protocatechuate  (cytosol)